Metabolic pathways - Bradyrhizobium brasilense CB627 (part 7 of 10)
KEGG pathway bbra01100
Organism: Bradyrhizobium brasilense CB627 (Prokaryotes > Bacteria > Alphaproteobacteria > Bradyrhizobium)
Projected from a reference pathway through KEGG orthologs, so not all of it need apply to this organism.

## Further reactions
Anthranilate <=> Catechol. Anthranilate + Oxygen + NADPH + H+ <=> Catechol + Ammonia + CO2 + NADP+ (R00825, EC 1.14.12.1). Catalysed by anthranilate 1,2-dioxygenase large subunit: QA636_05060; anthranilate 1,2-dioxygenase small subunit: QA636_05065.
Salicylate <=> 2,5-Dihydroxybenzoate. Salicylate + NADH + Oxygen + H+ <=> 2,5-Dihydroxybenzoate + NAD+ + H2O (R07709, EC 1.14.13.172). Catalysed by naphthalene 1,2-dioxygenase ferredoxin component: QA636_11260.
Salicylate <=> 2,5-Dihydroxybenzoate. Salicylate + NADPH + Oxygen + H+ <=> 2,5-Dihydroxybenzoate + NADP+ + H2O (R07710, EC 1.14.13.172). Catalysed by naphthalene 1,2-dioxygenase ferredoxin component: QA636_11260.
Hydrogen sulfide <=> Sulfur. Hydrogen sulfide + 2 Ferricytochrome c <=> Sulfur + 2 Ferrocytochrome c + 2 H+ (R09499, EC 1.8.2.3). Catalysed by sulfide dehydrogenase [flavocytochrome c] flavoprotein chain: QA636_31560.
2-Oxoadipate <=> Glutaryl-CoA. 2-Oxoadipate + CoA + NAD+ <=> Glutaryl-CoA + CO2 + NADH + H+ (R01933, EC 1.2.1.-). Catalysed by dihydrolipoyl dehydrogenase: lpdA; 2-oxoglutarate dehydrogenase E2 component (dihydrolipoamide succinyltransferase): odhB.
6-Deoxy-6-sulfo-D-fructose <=> 6-Deoxy-6-sulfo-D-fructose 1-phosphate. ATP + 6-Deoxy-6-sulfo-D-fructose <=> ADP + 6-Deoxy-6-sulfo-D-fructose 1-phosphate (R10970, EC 2.7.1.184). Catalysed by sulfofructose kinase: QA636_03565, QA636_11445.
Malonyl-[acyl-carrier protein] + Hexadecanoyl-[acp] <=> 3-Oxostearoyl-[acp]. Hexadecanoyl-[acp] + Malonyl-[acyl-carrier protein] <=> 3-Oxostearoyl-[acp] + Acyl-carrier protein + CO2 (R07762, EC 2.3.1.179, 2.3.1.41). Catalysed by 3-oxoacyl-[acyl-carrier-protein] synthase I: fabB; 3-oxoacyl-[acyl-carrier-protein] synthase II: fabF, QA636_26575, QA636_26580.
3-Oxostearoyl-[acp] <=> (3R)-3-Hydroxyoctadecanoyl-[acyl-carrier protein]. 3-Oxostearoyl-[acp] + NADPH + H+ <=> (3R)-3-Hydroxyoctadecanoyl-[acyl-carrier protein] + NADP+ (R07763, EC 1.1.1.100). Catalysed by 3-oxoacyl-[acyl-carrier protein] reductase: QA636_06030, fabG, QA636_26665, QA636_28640, QA636_31880, QA636_32020, QA636_34365, QA636_35250, QA636_38545, QA636_39220, QA636_39225.
(3R)-3-Hydroxyoctadecanoyl-[acyl-carrier protein] <=> (2E)-Octadecenoyl-[acp]. (3R)-3-Hydroxyoctadecanoyl-[acyl-carrier protein] <=> (2E)-Octadecenoyl-[acp] + H2O (R07764, EC 2.3.1.-, 4.2.1.-). Catalysed by 3-hydroxyacyl-[acyl-carrier-protein] dehydratase: fabZ, QA636_26570.
(2E)-Octadecenoyl-[acp] <=> Octadecanoyl-[acyl-carrier protein]. (2E)-Octadecenoyl-[acp] + NADH + H+ <=> Octadecanoyl-[acyl-carrier protein] + NAD+ (R07765, EC 1.3.1.9). Catalysed by enoyl-[acyl-carrier protein] reductase I: fabI.
Retinol <=> Retinal. Retinol + NAD+ <=> Retinal + NADH + H+ (R02124, EC 1.1.1.1). Catalysed by alcohol dehydrogenase: QA636_01975; S-(hydroxymethyl)glutathione dehydrogenase / alcohol dehydrogenase: QA636_14495, QA636_29345, QA636_40685; alcohol dehydrogenase, propanol-preferring: QA636_24985, QA636_31405.
CoA <=> Acyl-carrier protein. CoA + Apo-[acyl-carrier protein] <=> Adenosine 3',5'-bisphosphate + Acyl-carrier protein (R01625, EC 2.7.8.7, 2.7.8.-). Catalysed by holo-[acyl-carrier protein] synthase: acpS (QA636_20655); 4'-phosphopantetheinyl transferase: QA636_02940.
Pantetheine 4'-phosphate <=> Dephospho-CoA. Dephospho-CoA + H2O <=> Pantetheine 4'-phosphate + AMP (R03036, EC 3.6.1.9). Catalysed by nucleoside triphosphate diphosphatase: mazG (QA636_22405).
Acetyl-CoA <=> Malonyl-CoA. Malonyl-CoA <=> Acetyl-CoA + CO2 (R00233, EC 4.1.1.9). Catalysed by malonyl-CoA decarboxylase: QA636_07180, QA636_12655.
Butanoyl-CoA <=> Acetoacetyl-CoA. Butanoyl-CoA + Acetoacetate <=> Butanoic acid + Acetoacetyl-CoA (R01365, EC 2.8.3.9). Catalysed by acetate CoA/acetoacetate CoA-transferase alpha subunit: QA636_15295; acetate CoA/acetoacetate CoA-transferase beta subunit: QA636_15290.
Acetoacetyl-CoA <=> Acetoacetate. Succinyl-CoA + Acetoacetate <=> Succinate + Acetoacetyl-CoA (R00410, EC 2.8.3.5). Catalysed by 3-oxoacid CoA-transferase subunit A: QA636_06440; 3-oxoacid CoA-transferase subunit B: QA636_06445.
Acetoacetyl-CoA <=> Acetoacetate. ATP + Acetoacetate + CoA <=> AMP + Diphosphate + Acetoacetyl-CoA (R01357, EC 6.2.1.16). Catalysed by acetoacetyl-CoA synthetase: QA636_02430.
Acetoacetyl-CoA <=> Acetoacetate. Acetoacetyl-CoA + Acetate <=> Acetoacetate + Acetyl-CoA (R01359, EC 2.8.3.8). Catalysed by acetate CoA/acetoacetate CoA-transferase alpha subunit: QA636_15295; acetate CoA/acetoacetate CoA-transferase beta subunit: QA636_15290.
Acetoacetyl-CoA <=> (S)-3-Hydroxybutanoyl-CoA. (S)-3-Hydroxybutanoyl-CoA + NADP+ <=> Acetoacetyl-CoA + NADPH + H+ (R01976, EC 1.1.1.157). Catalysed by 3-hydroxybutyryl-CoA dehydrogenase: QA636_05670, QA636_23145.
(S)-3-Hydroxybutanoyl-CoA <=> (R)-3-Hydroxybutanoyl-CoA (R03276, EC 5.1.2.3). Catalysed by 3-hydroxyacyl-CoA dehydrogenase / enoyl-CoA hydratase / 3-hydroxybutyryl-CoA epimerase: QA636_09320, QA636_39990.
(R)-3-Hydroxybutanoyl-CoA <=> Poly-beta-hydroxybutyrate. n (R)-3-Hydroxybutanoyl-CoA <=> Poly-beta-hydroxybutyrate + n CoA (R04254, EC 2.3.1.304). Catalysed by poly[(R)-3-hydroxyalkanoate] polymerase subunit PhaC: QA636_12145, phaC (QA636_23880), QA636_30990.
Poly-beta-hydroxybutyrate <=> (R)-3-((R)-3-Hydroxybutanoyloxy)butanoate. Poly-beta-hydroxybutyrate + H2O <=> Poly[(R)-3-hydroxybutanoate]x + (R)-3-((R)-3-Hydroxybutanoyloxy)butanoate (R05118, EC 3.1.1.75). Catalysed by poly(3-hydroxybutyrate) depolymerase: phaZ (QA636_12705), phaZ (QA636_42250).
Crotonoyl-CoA <=> Butanoyl-CoA. Butanoyl-CoA + NAD+ <=> Crotonoyl-CoA + NADH + H+ (R01171, EC 1.3.1.44). Catalysed by enoyl-[acyl-carrier protein] reductase / trans-2-enoyl-CoA reductase (NAD+): QA636_00265.
3-Oxopropanoate <=> beta-Alanine. L-Alanine + 3-Oxopropanoate <=> Pyruvate + beta-Alanine (R00907, EC 2.6.1.18). Catalysed by beta-alanine--pyruvate transaminase: QA636_11005.
Propanoyl-CoA <=> Propanoyl phosphate. Propanoyl-CoA + Orthophosphate <=> Propanoyl phosphate + CoA (R00921, EC 2.3.1.8). Catalysed by phosphate acetyltransferase: QA636_15270.
Methylmalonate <=> (R)-Methylmalonyl-CoA. Methylmalonate + CoA + ATP <=> (R)-Methylmalonyl-CoA + AMP + Diphosphate (R03383, EC 6.2.1.-). Catalysed by malonyl-CoA/methylmalonyl-CoA synthetase: QA636_01840.
Propanoyl-CoA <=> 2-Methylacetoacetyl-CoA. Propanoyl-CoA + Acetyl-CoA <=> CoA + 2-Methylacetoacetyl-CoA (R00927, EC 2.3.1.16). Catalysed by acetyl-CoA acyltransferase: QA636_06845, QA636_10140, QA636_40320, QA636_40650.
Propanoyl-CoA <=> Enzyme N6-(S-propyldihydrolipoyl)lysine. Propanoyl-CoA + Enzyme N6-(dihydrolipoyl)lysine <=> CoA + Enzyme N6-(S-propyldihydrolipoyl)lysine (R10998, EC 2.3.1.168). Catalysed by 2-oxoisovalerate dehydrogenase E2 component (dihydrolipoyl transacylase): QA636_17980.
2-Chloro-3-oxoadipate <=> 2,5-Dichloro-4-oxohex-2-enedioate. 2,5-Dichloro-4-oxohex-2-enedioate + 2 NADH + 2 H+ <=> 2-Chloro-3-oxoadipate + Hydrochloric acid + 2 NAD+ (R06848, EC 1.3.1.32). Catalysed by maleylacetate reductase: QA636_03240, QA636_08110, QA636_10455.
2,5-Dichloro-4-oxohex-2-enedioate <=> 2,5-Dichloro-carboxymethylenebut-2-en-4-olide. 2,5-Dichloro-carboxymethylenebut-2-en-4-olide + H2O <=> 2,5-Dichloro-4-oxohex-2-enedioate (R06835, EC 3.1.1.45). Catalysed by carboxymethylenebutenolidase: QA636_09565, QA636_36895, QA636_42595.
Fumarate <=> L-Aspartate. L-Aspartate <=> Fumarate + Ammonia (R00490, EC 4.3.1.1). Catalysed by aspartate ammonia-lyase: QA636_41260.
L-Glutamate <=> L-Glutamine. L-Glutamine + H2O <=> L-Glutamate + Ammonia (R00256, EC 3.5.1.2, 6.3.5.5). Catalysed by glutaminase: glsA (QA636_19475), glsA (QA636_21965), glsA (QA636_26300); carbamoyl-phosphate synthase large subunit: carB; carbamoyl-phosphate synthase small subunit: carA; phosphoribosylformylglycinamidine synthase subunit PurQ / glutaminase: purQ.
L-Glutamate <=> D-Glutamate (R00260, EC 5.1.1.3). Catalysed by glutamate racemase: murI (QA636_17570).
2-Oxoglutarate <=> L-Glutamate. 2 L-Glutamate + NADP+ <=> L-Glutamine + 2-Oxoglutarate + NADPH + H+ (R00114, EC 1.4.1.13). Catalysed by glutamate synthase (NADPH) large chain: gltB; glutamate synthase (NADPH) small chain: QA636_38080.
L-Glutamate <=> (S)-1-Pyrroline-5-carboxylate. (S)-1-Pyrroline-5-carboxylate + NAD+ + 2 H2O <=> L-Glutamate + NADH + H+ (R00707, EC 1.2.1.88). Catalysed by RHH-type transcriptional regulator, proline utilization regulon repressor / proline dehydrogenase / delta 1-pyrroline-5-carboxylate dehydrogenase: putA.
2-Oxoglutarate <=> L-Glutamate. L-Glutamate + NAD+ + H2O <=> 2-Oxoglutarate + Ammonia + NADH + H+ (R00243, EC 1.4.1.2, 1.4.1.3). Catalysed by glutamate dehydrogenase (NAD(P)+): QA636_34865; glutamate dehydrogenase: QA636_42365.
Glyoxylate <=> 2-Hydroxy-3-oxopropanoate. 2 Glyoxylate <=> 2-Hydroxy-3-oxopropanoate + CO2 (R00013, EC 4.1.1.47). Catalysed by tartronate-semialdehyde synthase: gcl (QA636_28280).
Glyoxylate <=> Glycolate. Glycolate + NADP+ <=> Glyoxylate + NADPH + H+ (R00465, EC 1.1.1.79). Catalysed by glyoxylate/hydroxypyruvate reductase: QA636_38345.
(4R)-4-Hydroxy-2-oxoglutarate <=> L-erythro-4-Hydroxyglutamate. L-erythro-4-Hydroxyglutamate + 2-Oxoglutarate <=> (4R)-4-Hydroxy-2-oxoglutarate + L-Glutamate (R05052, EC 2.6.1.1). Catalysed by aspartate aminotransferase: QA636_05675, QA636_06740.
L-erythro-4-Hydroxyglutamate <=> L-1-Pyrroline-3-hydroxy-5-carboxylate. L-1-Pyrroline-3-hydroxy-5-carboxylate + NAD+ + 2 H2O <=> L-erythro-4-Hydroxyglutamate + NADH + H+ (R04444, EC 1.2.1.88). Catalysed by RHH-type transcriptional regulator, proline utilization regulon repressor / proline dehydrogenase / delta 1-pyrroline-5-carboxylate dehydrogenase: putA.
L-erythro-4-Hydroxyglutamate <=> L-1-Pyrroline-3-hydroxy-5-carboxylate. L-1-Pyrroline-3-hydroxy-5-carboxylate + NADP+ + 2 H2O <=> L-erythro-4-Hydroxyglutamate + NADPH + H+ (R04445, EC 1.2.1.88). Catalysed by RHH-type transcriptional regulator, proline utilization regulon repressor / proline dehydrogenase / delta 1-pyrroline-5-carboxylate dehydrogenase: putA.
L-erythro-4-Hydroxyglutamate <=> L-4-Hydroxyglutamate semialdehyde. L-erythro-4-Hydroxyglutamate + NADH + H+ <=> L-4-Hydroxyglutamate semialdehyde + NAD+ + H2O (R05051, EC 1.2.1.88). Catalysed by RHH-type transcriptional regulator, proline utilization regulon repressor / proline dehydrogenase / delta 1-pyrroline-5-carboxylate dehydrogenase: putA.
(4R)-4-Hydroxy-2-oxoglutarate <=> L-erythro-4-Hydroxyglutamate. D-Aspartate + (4R)-4-Hydroxy-2-oxoglutarate <=> Oxaloacetate + L-erythro-4-Hydroxyglutamate (R05053, EC 2.6.1.21). Catalysed by D-alanine transaminase: QA636_37650.
Glyoxylate <=> Glycolate. Glycolate + Acceptor <=> Glyoxylate + Reduced acceptor (R00476, EC 1.1.99.14). Catalysed by glycolate dehydrogenase FAD-linked subunit: QA636_37430; glycolate dehydrogenase FAD-binding subunit: QA636_37405; glycolate dehydrogenase iron-sulfur subunit: glcF.
L-Serine + Glyoxylate <=> Glycine + Hydroxypyruvate. L-Serine + Pyruvate <=> Hydroxypyruvate + L-Alanine (R00585, EC 2.6.1.51). Catalysed by alanine-glyoxylate transaminase / serine-glyoxylate transaminase / serine-pyruvate transaminase: QA636_02540, QA636_15750, QA636_15760.
Pyridoxine <=> Pyridoxine phosphate. ATP + Pyridoxine <=> ADP + Pyridoxine phosphate (R01909, EC 2.7.1.35). Catalysed by pyridoxine kinase: pdxY (QA636_24445).
Hydroxypyruvate <=> 2-Hydroxy-3-oxopropanoate (R01394, EC 5.3.1.22). Catalysed by hydroxypyruvate isomerase: hyi (QA636_28275).
Glycine <=> L-Threonine. L-Threonine <=> Glycine + Acetaldehyde (R00751, EC 4.1.2.48). Catalysed by threonine aldolase: QA636_17535.
Ammonia <=> Carbamoyl phosphate. ATP + Ammonia + HCO3- <=> ADP + Carbamoyl phosphate + H2O (R00150, EC 2.7.2.2). Catalysed by carbamate kinase: arcC (QA636_08465).
Carbamoyl phosphate + Oxamate <=> Oxalureate. Carbamoyl phosphate + Oxamate <=> Orthophosphate + Oxalureate (R02937, EC 2.1.3.5). Catalysed by oxamate carbamoyltransferase subunit AllF: fdrA (QA636_08460).
alpha-Aminopropiononitrile <=> Alanine. alpha-Aminopropiononitrile + 2 H2O <=> Alanine + Ammonia (R03542, EC 3.5.5.1). Catalysed by nitrilase: QA636_06465, QA636_20175, QA636_23045, QA636_25770.
gamma-Amino-gamma-cyanobutanoate <=> Glutamate. gamma-Amino-gamma-cyanobutanoate + 2 H2O <=> Glutamate + Ammonia (R01887, EC 3.5.5.1). Catalysed by nitrilase: QA636_06465, QA636_20175, QA636_23045, QA636_25770.
Oxaloacetate <=> Pyruvate. Oxaloacetate <=> Pyruvate + CO2 (R00217, EC 4.1.1.112). Catalysed by oxaloacetate decarboxylase: QA636_19880.
Pyruvate <=> (S)-Lactate. (S)-Lactate + 2 Ferricytochrome c <=> Pyruvate + 2 Ferrocytochrome c + 2 H+ (R00196, EC 1.1.2.3). Catalysed by L-lactate dehydrogenase (cytochrome): QA636_06790, QA636_07000.
Acetate <=> Acetyl adenylate. ATP + Acetate <=> Diphosphate + Acetyl adenylate (R00316, EC 6.2.1.1). Catalysed by acetyl-CoA synthetase: acs, QA636_26180, QA636_36765.
Acetyl adenylate <=> Acetyl-CoA. Acetyl adenylate + CoA <=> AMP + Acetyl-CoA (R00236, EC 6.2.1.1). Catalysed by acetyl-CoA synthetase: acs, QA636_26180, QA636_36765.
Acetaldehyde <=> Acetate. Acetaldehyde + NAD+ + H2O <=> Acetate + NADH + H+ (R00710, EC 1.2.1.3). Catalysed by aldehyde dehydrogenase (NAD+): QA636_31260, QA636_31330, QA636_32960, QA636_34970, QA636_37740.
Phosphonoacetaldehyde <=> Phosphonoacetate. Phosphonoacetaldehyde + NAD+ + H2O <=> Phosphonoacetate + NADH + H+ (R04251, EC 1.2.1.-). Catalysed by phosphonoacetaldehyde dehydrogenase: phnY (QA636_20005).
Phosphonoacetate <=> Acetate. Phosphonoacetate + H2O <=> Acetate + Orthophosphate (R00318, EC 3.11.1.2). Catalysed by phosphonoacetate hydrolase: phnA (QA636_20000).
Methylphosphonate <=> alpha-D-Ribose 1-methylphosphonate 5-triphosphate. ATP + Methylphosphonate <=> alpha-D-Ribose 1-methylphosphonate 5-triphosphate + Adenine (R10185, EC 2.7.8.37). Catalysed by alpha-D-ribose 1-methylphosphonate 5-triphosphate synthase subunit PhnL: phnL (QA636_32525); alpha-D-ribose 1-methylphosphonate 5-triphosphate synthase subunit PhnI: QA636_32540; alpha-D-ribose 1-methylphosphonate 5-triphosphate synthase subunit PhnH: phnH (QA636_32545); alpha-D-ribose 1-methylphosphonate 5-triphosphate synthase subunit PhnG: phnG (QA636_32550).
alpha-D-Ribose 1-methylphosphonate 5-triphosphate <=> alpha-D-Ribose 1-methylphosphonate 5-phosphate. alpha-D-Ribose 1-methylphosphonate 5-triphosphate + H2O <=> alpha-D-Ribose 1-methylphosphonate 5-phosphate + Diphosphate (R10186, EC 3.6.1.63). Catalysed by alpha-D-ribose 1-methylphosphonate 5-triphosphate diphosphatase: QA636_32520, QA636_32595.
alpha-D-Ribose 1-methylphosphonate 5-phosphate <=> alpha-D-Ribose 1,2-cyclic phosphate 5-phosphate. alpha-D-Ribose 1-methylphosphonate 5-phosphate + S-Adenosyl-L-methionine + Reduced acceptor <=> alpha-D-Ribose 1,2-cyclic phosphate 5-phosphate + Methane + L-Methionine + 5'-Deoxyadenosine + Acceptor (R10204, EC 4.7.1.1). Catalysed by alpha-D-ribose 1-methylphosphonate 5-phosphate C-P lyase: QA636_32535.
alpha-D-Ribose 1,2-cyclic phosphate 5-phosphate <=> D-Ribose 1,5-bisphosphate. alpha-D-Ribose 1,2-cyclic phosphate 5-phosphate + H2O <=> D-Ribose 1,5-bisphosphate (R10205, EC 3.1.4.55). Catalysed by phosphoribosyl 1,2-cyclic phosphate phosphodiesterase: QA636_22600.
D-Ribose 1,5-bisphosphate <=> 5-Phospho-alpha-D-ribose 1-diphosphate. D-Ribose 1,5-bisphosphate + ATP <=> 5-Phospho-alpha-D-ribose 1-diphosphate + ADP (R06836, EC 2.7.4.23). Catalysed by ribose 1,5-bisphosphokinase: phnN (QA636_32515).
(S)-Lactate <=> Lactoyl-CoA. Lactoyl-CoA + Propanoate <=> (S)-Lactate + Propanoyl-CoA (R01449, EC 2.8.3.1). Catalysed by propionate CoA-transferase: QA636_11930.
(R)-Lactate <=> Methylglyoxal. (R)-Lactate <=> Methylglyoxal + H2O (R09796, EC 4.2.1.130). Catalysed by D-lactate dehydratase / protein deglycase: hchA (QA636_25365).
Pyruvate <=> (R)-Lactate. (R)-Lactate + 2 Ferricytochrome c <=> Pyruvate + 2 Ferrocytochrome c + 2 H+ (R00197, EC 1.1.2.4). Catalysed by D-lactate dehydrogenase (cytochrome): QA636_07350, QA636_13450.
Acetyl phosphate <=> Acetate. Acetyl phosphate + H2O <=> Acetate + Orthophosphate (R00317, EC 3.6.1.7). Catalysed by acylphosphatase: QA636_19885.
Pyruvate <=> L-Cysteine. L-Cysteine + H2O <=> Hydrogen sulfide + Pyruvate + Ammonia (R00782, EC 4.4.1.13). Catalysed by cysteine-S-conjugate beta-lyase: metC.
L-Cystine <=> Thiocysteine. L-Cystine + H2O <=> Pyruvate + Ammonia + Thiocysteine (R02408, EC 4.4.1.13). Catalysed by cysteine-S-conjugate beta-lyase: metC.
L-Cysteate <=> 3-Sulfopyruvate. L-Cysteate + 2-Oxoglutarate <=> 3-Sulfopyruvate + L-Glutamate (R02433, EC 2.6.1.1). Catalysed by aspartate aminotransferase: QA636_05675, QA636_06740.
Pyruvate <=> D-Alanine. D-Alanine + 2-Oxoglutarate <=> Pyruvate + D-Glutamate (R01148, EC 2.6.1.21). Catalysed by D-alanine transaminase: QA636_37650.
D-Alanine <=> D-Alanyl-D-alanine. ATP + 2 D-Alanine <=> ADP + Orthophosphate + D-Alanyl-D-alanine (R01150, EC 6.3.2.4). Catalysed by D-alanine-D-alanine ligase: QA636_13300, QA636_41000.
Pyruvate <=> D-Alanine. D-Amino acid + Pyruvate <=> 2-Oxo acid + D-Alanine (R01344, EC 2.6.1.21). Catalysed by D-alanine transaminase: QA636_37650.
Pyruvate <=> Mercaptopyruvate. Mercaptopyruvate + Thioredoxin <=> Hydrogen sulfide + Pyruvate + Thioredoxin disulfide (R03105, EC 2.8.1.2). Catalysed by thiosulfate/3-mercaptopyruvate sulfurtransferase: sseA (QA636_09770), QA636_17335, QA636_42035.
Pyruvate <=> Acetate. Pyruvate + Ubiquinone + H2O <=> Acetate + Ubiquinol + CO2 (R03145, EC 1.2.5.1). Catalysed by pyruvate dehydrogenase (quinone): QA636_27110, poxB (QA636_37440).
3-Sulfinylpyruvate <=> 3-Sulfino-L-alanine. 3-Sulfino-L-alanine + 2-Oxoglutarate <=> 3-Sulfinylpyruvate + L-Glutamate (R02619, EC 2.6.1.1). Catalysed by aspartate aminotransferase: QA636_05675, QA636_06740.
3-Sulfino-L-alanine <=> Sulfur dioxide. 3-Sulfino-L-alanine <=> L-Alanine + Sulfur dioxide (R00863, EC 4.1.1.12). Catalysed by aspartate 4-decarboxylase: aspD (QA636_27870).
L-Cysteine + [Enzyme]-cysteine <=> [Enzyme]-S-sulfanylcysteine. [Enzyme]-cysteine + L-Cysteine <=> [Enzyme]-S-sulfanylcysteine + L-Alanine (R07460, EC 2.8.1.7). Catalysed by cysteine desulfurase: QA636_24005, nifS (QA636_36210).
Mercaptopyruvate <=> L-Cysteine. L-Cysteine + 2-Oxoglutarate <=> Mercaptopyruvate + Glutamate (R00896, EC 2.6.1.1). Catalysed by aspartate aminotransferase: QA636_05675, QA636_06740.
Phosphoenolpyruvate <=> Pyruvate. Nucleoside triphosphate + Pyruvate <=> NDP + Phosphoenolpyruvate (R02320, EC 2.7.1.40). Catalysed by pyruvate kinase: pyk.
Oxaloacetate <=> L-Aspartate. L-Aspartate + H2O + Oxygen <=> Oxaloacetate + Ammonia + Hydrogen peroxide (R00357, EC 1.4.3.16). Catalysed by L-aspartate oxidase: QA636_21165.
Glyoxylate <=> Glycolate. Glycolate + NAD+ <=> Glyoxylate + NADH + H+ (R00717, EC 1.1.1.26). Catalysed by glyoxylate reductase: QA636_00290.
2-Oxoglutarate <=> Succinyl-CoA. 2-Oxoglutarate + CoA + NAD+ <=> Succinyl-CoA + CO2 + NADH + H+ (R08549, EC 1.2.1.105). Catalysed by 2-oxoglutarate dehydrogenase E1 component: QA636_02140; dihydrolipoyl dehydrogenase: lpdA; 2-oxoglutarate dehydrogenase E2 component (dihydrolipoamide succinyltransferase): odhB.
D-Glutamate <=> D-Glutamine. D-Glutamine + H2O <=> D-Glutamate + Ammonia (R01579, EC 3.5.1.2). Catalysed by glutaminase: glsA; phosphoribosylformylglycinamidine synthase subunit PurQ / glutaminase: purQ.
(3S)-Citramalyl-CoA <=> (S)-2-Methylmalate. Succinyl-CoA + (S)-2-Methylmalate <=> Succinate + (3S)-Citramalyl-CoA (R03154, EC 2.8.3.22). Catalysed by itaconate CoA-transferase: QA636_10710.
Long-chain acyl-[acyl-carrier protein] <=> 5'-Methylthioadenosine. Acyl-[acyl-carrier protein] + S-Adenosyl-L-methionine <=> Acyl-carrier protein + 5'-Methylthioadenosine + N-Acyl-L-homoserine lactone (R08940, EC 2.3.1.184). Catalysed by acyl homoserine lactone synthase: QA636_35355; acyl homoserine lactone synthase: QA636_15710.
Succinate semialdehyde <=> 2,4-Dihydroxyhept-2-enedioate. Succinate semialdehyde + Pyruvate <=> 2,4-Dihydroxyhept-2-enedioate (R01647, EC 4.1.2.52). Catalysed by 4-hydroxy-2-oxoheptanedioate aldolase: QA636_17565, QA636_30495.
2-Hydroxy-6-oxoocta-2,4,7-trienoate <=> 3-Vinylcatechol. 3-Vinylcatechol + Oxygen <=> 2-Hydroxy-6-oxoocta-2,4,7-trienoate (R05404, EC 1.13.11.2). Catalysed by catechol 2,3-dioxygenase: QA636_03455.
2-Methylpropanoyl-CoA <=> 2-Methylprop-2-enoyl-CoA. 2-Methylpropanoyl-CoA + Acceptor <=> 2-Methylprop-2-enoyl-CoA + Reduced acceptor (R02661, EC 1.3.8.1, 1.3.8.7). Catalysed by butyryl-CoA dehydrogenase: QA636_11970; acyl-CoA dehydrogenase: QA636_01195, QA636_02925, QA636_03155, QA636_08250, QA636_10500, QA636_10715, QA636_19105, QA636_24535, QA636_26320, QA636_26660, QA636_28095, QA636_30675, QA636_30710, QA636_32820, QA636_37170, QA636_41380.
2-Methylprop-2-enoyl-CoA <=> (S)-3-Hydroxyisobutyryl-CoA. 2-Methylprop-2-enoyl-CoA + H2O <=> (S)-3-Hydroxyisobutyryl-CoA (R04224, EC 4.2.1.17). Catalysed by enoyl-CoA hydratase: QA636_30150; 3-hydroxyacyl-CoA dehydrogenase / enoyl-CoA hydratase / 3-hydroxybutyryl-CoA epimerase: QA636_09320, QA636_39990.
(S)-3-Hydroxyisobutyrate <=> (S)-Methylmalonate semialdehyde. (S)-3-Hydroxyisobutyrate + NAD+ <=> (S)-Methylmalonate semialdehyde + NADH + H+ (R05066, EC 1.1.1.31). Catalysed by 3-hydroxyisobutyrate dehydrogenase: QA636_02650, mmsB (QA636_26185), QA636_40925.
(S)-Methylmalonate semialdehyde <=> Propanoyl-CoA. (S)-Methylmalonate semialdehyde + CoA + NAD+ <=> Propanoyl-CoA + CO2 + NADH + H+ (R00935, EC 1.2.1.27). Catalysed by malonate-semialdehyde dehydrogenase (acetylating) / methylmalonate-semialdehyde dehydrogenase: QA636_26200, QA636_35235.
(S)-Methylmalonate semialdehyde <=> Methylmalonate. (S)-Methylmalonate semialdehyde + NAD+ + H2O <=> Methylmalonate + NADH + H+ (R03869, EC 1.2.1.3). Catalysed by aldehyde dehydrogenase (NAD+): QA636_31260, QA636_31330, QA636_32960, QA636_34970, QA636_37740.
(S)-Methylmalonate semialdehyde <=> L-3-Aminoisobutanoate. L-Alanine + (S)-Methylmalonate semialdehyde <=> Pyruvate + L-3-Aminoisobutanoate (R04187, EC 2.6.1.18). Catalysed by beta-alanine--pyruvate transaminase: QA636_11005.
2-Methylpropanoyl-CoA <=> [Dihydrolipoyllysine-residue (2-methylpropanoyl)transferase] S-(2-methylpropanoyl)dihydrolipoyllysine. 2-Methylpropanoyl-CoA + Enzyme N6-(dihydrolipoyl)lysine <=> CoA + [Dihydrolipoyllysine-residue (2-methylpropanoyl)transferase] S-(2-methylpropanoyl)dihydrolipoyllysine (R02662, EC 2.3.1.168). Catalysed by 2-oxoisovalerate dehydrogenase E2 component (dihydrolipoyl transacylase): QA636_17980.
D-Phenylalanine <=> Phenylpyruvate. D-Phenylalanine + H2O + Quinone <=> Phenylpyruvate + Ammonia + Hydroquinone (R01374, EC 1.4.5.1). Catalysed by D-amino-acid dehydrogenase: QA636_11010, QA636_18085, QA636_26645.
Phenylpyruvate <=> 2-Hydroxyphenylacetate. Phenylpyruvate + Oxygen <=> 2-Hydroxyphenylacetate + CO2 (R01372, EC 1.13.11.27). Catalysed by 4-hydroxyphenylpyruvate dioxygenase: hppD.
D-Phenylalanine <=> Phenylpyruvate. D-Phenylalanine + 2-Oxoglutarate <=> Phenylpyruvate + D-Glutamate (R01582, EC 2.6.1.21). Catalysed by D-alanine transaminase: QA636_37650.
2-Phenylacetamide <=> Phenylacetic acid. 2-Phenylacetamide + H2O <=> Phenylacetic acid + Ammonia (R02540, EC 3.5.1.4). Catalysed by amidase: QA636_12620, QA636_17180, QA636_25790, QA636_25860, QA636_28740, QA636_28780, QA636_28815, QA636_30840, QA636_32655, QA636_32660, QA636_40675, QA636_41755.
Benzene-1,2,4-triol <=> 2-Maleylacetate. Benzene-1,2,4-triol + Oxygen <=> 2-Maleylacetate (R03891, EC 1.13.11.37). Catalysed by hydroxyquinol 1,2-dioxygenase: QA636_08115, QA636_31365.
Benzene-1,2,4-triol <=> 3-Hydroxy-cis,cis-muconate. Benzene-1,2,4-triol + Oxygen <=> 3-Hydroxy-cis,cis-muconate (R04061, EC 1.13.11.37). Catalysed by hydroxyquinol 1,2-dioxygenase: QA636_08115, QA636_31365.
2,5-Dihydroxybenzoate <=> Maleylpyruvate. 2,5-Dihydroxybenzoate + Oxygen <=> Maleylpyruvate (R02656, EC 1.13.11.4). Catalysed by gentisate 1,2-dioxygenase: gtdA (QA636_41195).
3-Fumarylpyruvate <=> Fumarate + Pyruvate. 3-Fumarylpyruvate + H2O <=> Fumarate + Pyruvate (R01085, EC 3.7.1.20). Catalysed by fumarylpyruvate hydrolase: QA636_16345, QA636_23370.
L-Phenylalanine <=> 2-Phenylacetamide. L-Phenylalanine + Oxygen <=> 2-Phenylacetamide + CO2 (R00698, EC 1.11.1.21). Catalysed by catalase-peroxidase: katG (QA636_39190).
4-Hydroxyphenylacetate <=> 3,4-Dihydroxyphenylacetate. 4-Hydroxyphenylacetate + Oxygen + NADH + H+ <=> 3,4-Dihydroxyphenylacetate + NAD+ + H2O (R02698, EC 1.14.14.9). Catalysed by 4-hydroxyphenylacetate 3-monooxygenase: QA636_26965, QA636_27310.
Mandelonitrile <=> Prunasin. Prunasin + H2O <=> Mandelonitrile + D-Glucose (R02558, EC 3.2.1.21). Catalysed by beta-glucosidase: QA636_10460.
Prunasin <=> Amygdalin. Prunasin + D-Glucose <=> Amygdalin + H2O (R02985, EC 3.2.1.21). Catalysed by beta-glucosidase: QA636_10460.
Quercetin <=> Isoquercitrin. Isoquercitrin + H2O <=> Quercetin + beta-D-Glucose (R13065, EC 3.2.1.21). Catalysed by beta-glucosidase: QA636_10460.
Ferulate <=> Feruloyl-CoA. Ferulate + CoA + ATP <=> Feruloyl-CoA + Products of ATP breakdown (R05744, EC 6.2.1.34). Catalysed by trans-feruloyl-CoA synthase: QA636_04210, QA636_40450, QA636_40630.
4-Coumaryl alcohol <=> p-Hydroxyphenyl lignin (R04007, EC 1.11.1.21). Catalysed by catalase-peroxidase: katG.
Coniferyl alcohol <=> Guaiacyl lignin (R02596, EC 1.11.1.21). Catalysed by catalase-peroxidase: katG.
Sinapyl alcohol <=> Syringyl lignin (R03919, EC 1.11.1.21). Catalysed by catalase-peroxidase: katG.
Itaconate <=> Itaconyl-CoA. ATP + Itaconate + CoA <=> ADP + Orthophosphate + Itaconyl-CoA (R02404, EC 6.2.1.5). Catalysed by succinyl-CoA synthetase alpha subunit: sucD; succinyl-CoA synthetase beta subunit: sucC.
Itaconate <=> Itaconyl-CoA. Succinyl-CoA + Itaconate <=> Succinate + Itaconyl-CoA (R02407, EC 2.8.3.-). Catalysed by itaconate CoA-transferase: QA636_10710.
D-Fructose 6-phosphate <=> D-Fructose 1,6-bisphosphate. Diphosphate + D-Fructose 6-phosphate <=> Orthophosphate + D-Fructose 1,6-bisphosphate (R00764, EC 2.7.1.90). Catalysed by ATP-dependent phosphofructokinase / diphosphate-dependent phosphofructokinase: QA636_31915.
D-Ribulose 5-phosphate <=> D-Ribulose. ATP + D-Ribulose <=> ADP + D-Ribulose 5-phosphate (R01526, EC 2.7.1.47). Catalysed by D-ribulokinase: QA636_10330; D-ribulokinase: QA636_11315.
D-Ribulose <=> Ribitol. Ribitol + NAD+ <=> D-Ribulose + NADH + H+ (R01895, EC 1.1.1.56). Catalysed by ribitol 2-dehydrogenase: QA636_17310.
GTP <=> GMP. GTP + H2O <=> GMP + Diphosphate (R00426, EC 3.6.1.9). Catalysed by nucleoside triphosphate diphosphatase: mazG.
GTP <=> Guanosine 3'-diphosphate 5'-triphosphate. ATP + GTP <=> AMP + Guanosine 3'-diphosphate 5'-triphosphate (R00429, EC 2.7.6.5). Catalysed by GTP diphosphokinase / guanosine-3',5'-bis(diphosphate) 3'-diphosphatase: QA636_20645.
Guanosine 3'-diphosphate 5'-triphosphate <=> Guanosine 3',5'-bis(diphosphate). Guanosine 3'-diphosphate 5'-triphosphate + H2O <=> Guanosine 3',5'-bis(diphosphate) + Orthophosphate (R03409, EC 3.6.1.11, 3.6.1.40). Catalysed by exopolyphosphatase / guanosine-5'-triphosphate,3'-diphosphate pyrophosphatase: ppx (QA636_24910), QA636_26120.
Guanosine 3',5'-bis(diphosphate) <=> GDP. Guanosine 3',5'-bis(diphosphate) + H2O <=> GDP + Diphosphate (R00336, EC 3.1.7.2). Catalysed by GTP diphosphokinase / guanosine-3',5'-bis(diphosphate) 3'-diphosphatase: QA636_20645.
GDP <=> GTP. GTP + Pyruvate <=> GDP + Phosphoenolpyruvate (R00430, EC 2.7.1.40). Catalysed by pyruvate kinase: pyk.
GTP <=> 3',5'-Cyclic GMP. GTP <=> 3',5'-Cyclic GMP + Diphosphate (R00434, EC 4.6.1.1). Catalysed by adenylate cyclase: QA636_06260, QA636_10610, QA636_11235, QA636_13690, QA636_17790, QA636_18800, QA636_20715, QA636_22755, QA636_23275, QA636_25710, QA636_27740, QA636_32335, QA636_36660, QA636_40820.
Guanine <=> GMP. GMP + Diphosphate <=> Guanine + 5-Phospho-alpha-D-ribose 1-diphosphate (R01229, EC 2.4.2.22). Catalysed by xanthine phosphoribosyltransferase: gpt (QA636_18010).
Xanthine <=> Xanthosine 5'-phosphate. Xanthosine 5'-phosphate + Diphosphate <=> Xanthine + 5-Phospho-alpha-D-ribose 1-diphosphate (R02142, EC 2.4.2.22). Catalysed by xanthine phosphoribosyltransferase: gpt.
Xanthosine 5'-phosphate <=> Xanthosine. Xanthosine 5'-phosphate + H2O <=> Xanthosine + Orthophosphate (R02719, EC 3.1.3.5). Catalysed by 5'-nucleotidase: QA636_32275; 5'/3'-nucleotidase: surE.
dGTP <=> dGMP. dGTP + H2O <=> dGMP + Diphosphate (R01855, EC 3.6.1.-). Catalysed by XTP/dITP diphosphohydrolase: rdgB (QA636_00905).
dGTP <=> Deoxyguanosine. dGTP + H2O <=> Deoxyguanosine + Triphosphate (R01856, EC 3.1.5.1). Catalysed by dGTPase: QA636_23520.
Deoxyguanosine <=> dGMP. dGMP + H2O <=> Deoxyguanosine + Orthophosphate (R01968, EC 3.1.3.5, 3.1.3.89). Catalysed by 5'-nucleotidase: QA636_32275; 5'/3'-nucleotidase: surE; 5'-nucleotidase: QA636_12855.
Dihydrofolate <=> Folate. Dihydrofolate + NAD+ <=> Folate + NADH + H+ (R02235, EC 1.5.1.3). Catalysed by dihydrofolate reductase: QA636_13615.
Folate <=> Tetrahydrofolate. Tetrahydrofolate + 2 NAD+ <=> Folate + 2 NADH + 2 H+ (R00937, EC 1.5.1.3). Catalysed by dihydrofolate reductase: QA636_13615.
Tetrahydrofolate <=> 10-Formyltetrahydrofolate. 10-Formyltetrahydrofolate + H2O <=> Formate + Tetrahydrofolate (R00944, EC 3.5.1.10). Catalysed by formyltetrahydrofolate deformylase: purU (QA636_16230).
Folinic acid <=> 5,10-Methenyltetrahydrofolate. ATP + Folinic acid + H+ <=> ADP + Orthophosphate + 5,10-Methenyltetrahydrofolate (R02301, EC 6.3.3.2). Catalysed by 5-formyltetrahydrofolate cyclo-ligase: QA636_38430.
Tetrahydrofolate <=> 10-Formyltetrahydrofolate. L-Methionyl-tRNA + 10-Formyltetrahydrofolate <=> Tetrahydrofolate + N-Formylmethionyl-tRNA (R03940, EC 2.1.2.9). Catalysed by methionyl-tRNA formyltransferase: fmt (QA636_03620), QA636_23170.
Tetrahydrofolate <=> 5,10-Methenyltetrahydrofolate. 5'-Phosphoribosylglycinamide + 5,10-Methenyltetrahydrofolate + H2O <=> 5'-Phosphoribosyl-N-formylglycinamide + Tetrahydrofolate (R04326, EC 2.1.2.2). Catalysed by phosphoribosylglycinamide formyltransferase 1: purN.
